# Arginine and proline metabolism - Rhodococcus sp. DN22
KEGG pathway rhoo00330
Organism: Rhodococcus sp. DN22 (Prokaryotes > Bacteria > Actinomycetota > Rhodococcus)
Derived from the reference map by orthology, which does not show that the pathway is active here.
Only part of this genome's gene assignments is listed here.
Class: Metabolism > Amino acid metabolism

Proline biosynthesis, glutamate => proline (module M00015, complete in this genome)
(1) L-Glutamate => L-Glutamyl 5-phosphate. ATP + L-Glutamate <=> ADP + L-Glutamyl 5-phosphate (R00239, EC 2.7.2.11). Catalysed by glutamate 5-kinase: proB (RA302_18185).
(2) L-Glutamyl 5-phosphate => L-Glutamate 5-semialdehyde. Reaction R03313.
(3) L-Glutamate 5-semialdehyde <=> (S)-1-Pyrroline-5-carboxylate. L-Glutamate 5-semialdehyde <=> (S)-1-Pyrroline-5-carboxylate + H2O (R03314). Non-enzymatic.
(4) (S)-1-Pyrroline-5-carboxylate <=> L-Proline. L-Proline + NADP+ <=> (S)-1-Pyrroline-5-carboxylate + NADPH + H+ (R01251, EC 1.5.1.2). Catalysed by pyrroline-5-carboxylate reductase: proC (RA302_08175).

Further reactions
(S)-1-Pyrroline-5-carboxylate <=> L-Proline. L-Proline + NAD+ <=> (S)-1-Pyrroline-5-carboxylate + NADH + H+ (R01248, EC 1.5.1.2). Catalysed by pyrroline-5-carboxylate reductase: proC.
L-Glutamate 5-semialdehyde => L-Glutamate. L-Glutamate 5-semialdehyde + NADP+ + H2O <=> L-Glutamate + NADPH + H+ (R13148, EC 1.2.1.88). Catalysed by 1-pyrroline-5-carboxylate dehydrogenase: pruA (RA302_22995).
4-Guanidinobutanamide => 4-Guanidinobutanoate. 4-Guanidinobutanamide + H2O <=> 4-Guanidinobutanoate + Ammonia (R03180, EC 3.5.1.4). Catalysed by amidase: RA302_29575.
Putrescine => 4-Aminobutyraldehyde. Putrescine + Oxygen + H2O <=> 4-Aminobutyraldehyde + Ammonia + Hydrogen peroxide (R01151, EC 1.4.3.10). Catalysed by putrescine oxidase: RA302_21485.
N-Methylhydantoin <=> N-Carbamoylsarcosine. ATP + N-Methylhydantoin + 2 H2O <=> ADP + Orthophosphate + N-Carbamoylsarcosine (R03187, EC 3.5.2.14). Catalysed by N-methylhydantoinase A: RA302_28850; N-methylhydantoinase B: RA302_28845.
L-Glutamate 5-semialdehyde => L-Glutamate. L-Glutamate 5-semialdehyde + NAD+ + H2O <=> L-Glutamate + NADH + H+ (R00245, EC 1.2.1.88). Catalysed by 1-pyrroline-5-carboxylate dehydrogenase: pruA.
(S)-1-Pyrroline-5-carboxylate => L-Glutamate. (S)-1-Pyrroline-5-carboxylate + NAD+ + 2 H2O <=> L-Glutamate + NADH + H+ (R00707, EC 1.2.1.88). Catalysed by 1-pyrroline-5-carboxylate dehydrogenase: pruA.
L-1-Pyrroline-3-hydroxy-5-carboxylate => Hydroxyproline. Hydroxyproline + NAD+ <=> L-1-Pyrroline-3-hydroxy-5-carboxylate + NADH + H+ (R03291, EC 1.5.1.2). Catalysed by pyrroline-5-carboxylate reductase: proC.
L-1-Pyrroline-3-hydroxy-5-carboxylate => Hydroxyproline. Hydroxyproline + NADP+ <=> L-1-Pyrroline-3-hydroxy-5-carboxylate + NADPH + H+ (R03293, EC 1.5.1.2). Catalysed by pyrroline-5-carboxylate reductase: proC.
L-4-Hydroxyglutamate semialdehyde => L-erythro-4-Hydroxyglutamate. L-erythro-4-Hydroxyglutamate + NADH + H+ <=> L-4-Hydroxyglutamate semialdehyde + NAD+ + H2O (R05051, EC 1.2.1.88). Catalysed by 1-pyrroline-5-carboxylate dehydrogenase: pruA.
L-1-Pyrroline-3-hydroxy-5-carboxylate => L-erythro-4-Hydroxyglutamate. L-1-Pyrroline-3-hydroxy-5-carboxylate + NAD+ + 2 H2O <=> L-erythro-4-Hydroxyglutamate + NADH + H+ (R04444, EC 1.2.1.88). Catalysed by 1-pyrroline-5-carboxylate dehydrogenase: pruA.
L-1-Pyrroline-3-hydroxy-5-carboxylate => L-erythro-4-Hydroxyglutamate. L-1-Pyrroline-3-hydroxy-5-carboxylate + NADP+ + 2 H2O <=> L-erythro-4-Hydroxyglutamate + NADPH + H+ (R04445, EC 1.2.1.88). Catalysed by 1-pyrroline-5-carboxylate dehydrogenase: pruA.

Other genes on the map
speB (RA302_03115): guanidinobutyrase / D-arginase [K25365; EC 3.5.3.7, 3.5.3.10]

Modules complete in this genome
Proline biosynthesis, glutamate => proline (M00015)
